GCA_025147325.1 (dienerlab/2026_strain_course): L-asparagine biosynthesis III (tRNA-dependent)
Organism: an organism or community that the file does not name
6 reactions and 4 genes.

- H2O + L-Glutamine -> L-Glutamate + NH3 in the cytosol. L-Glutamine amidohydrolase (EC 3.5.1.38, 3.5.1.1), encoded by CP102262_1_1922 or CP102262_1_252.
- H2O + L-Asparagine -> NH3 + L-Aspartate in the cytosol. L-Asparagine amidohydrolase (EC 3.5.1.38, 3.5.1.1), encoded by CP102262_1_1922 or CP102262_1_252.
- L-Aspartate -> NH3 + Fumarate in the cytosol. L-Aspartate ammonia-lyase (EC 4.3.1.1), encoded by CP102262_1_1922 or CP102262_1_1885 or CP102262_1_252.
- ATP + L-Aspartate + tRNA(Asn) -> H+ + AMP + PPi + Asp-tRNA(Asn) in the cytosol. L-Aspartate:tRNAAsn ligase (AMP-forming) (EC 6.1.1.23, 6.1.1.12), encoded by CP102262_1_2296.
- ATP + L-Aspartate + tRNA(Asp) <-> H+ + AMP + PPi + L-Aspartyl-tRNA(Asp) in the cytosol. L-Aspartate:tRNA(Asp) ligase (AMP-forming) (EC 6.1.1.23, 6.1.1.12), encoded by CP102262_1_2296.
- H2O + D-Glutamine -> NH3 + D-Glutamate in the cytosol. D-Glutamine amidohydrolase (EC 3.5.1.38, 3.5.1.1), encoded by CP102262_1_1922 or CP102262_1_252.